Fructose and mannose metabolism in Staphylococcus aureus subsp aureus IS 3
Subsystem of AGORA2 Staphylococcus aureus subsp aureus IS 3, a genome-scale metabolic model of Staphylococcus aureus subsp aureus IS 3, version 2.01. It holds 6 reactions and 6 genes.

- D-Fructose 1-phosphate <=> Dihydroxyacetone phosphate + D-Glyceraldehyde in the cytosol. D-Fructose 1-Phosphate D-Glyceraldehyde-3-Phosphate-Lyase (EC 4.1.2.13), encoded by IS3_RS09275. Rhea 30854; KEGG R02568; MetaNetX MNXR99460.
- ATP + D-Mannose => ADP + proton + D-Mannose 6-phosphate in the cytosol. Hexokinase (D-Mannose:ATP) (EC 2.7.1.1, 2.7.1.7), no gene assigned. Rhea 11031; KEGG R01326; MetaNetX MNXR95795.
- D-Mannose 6-phosphate <=> D-Fructose 6-phosphate in the cytosol. Mannose-6-Phosphate Isomerase (EC 5.3.1.8), encoded by IS3_RS03695 or IS3_RS09370. KEGG R01819; MetaNetX MNXR101382.
- D-Mannitol 1-phosphate + Nicotinamide adenine dinucleotide <=> D-Fructose 6-phosphate + proton + Nicotinamide adenine dinucleotide - reduced in the cytosol. mannitol-1-phosphate 5-dehydrogenase (EC 1.1.1.17), encoded by IS3_RS09430. MetaNetX MNXR83262.
- D-Mannose 1-phosphate <=> D-Mannose 6-phosphate in the cytosol. Phosphomannomutase (EC 5.4.2.8), encoded by IS3_RS04115. Rhea 11143; KEGG R01818; MetaNetX MNXR101729.
- ATP + D-Fructose => ADP + D-Fructose 6-phosphate + proton in the cytosol. Hexokinase (D-Fructose:ATP) (EC 2.7.1.1, 2.7.1.4), encoded by IS3_RS11800. KEGG R00867; MetaNetX MNXR100614.